One subsystem of AGORA2 Bacteroides stercoris CC31F, a genome-scale metabolic model of Bacteroides stercoris CC31F, version 2.01: 11 reactions and 18 genes.

- 2-Hydroxyhepta-2-4-dienedioate <-> 2-Oxohept-3-ene-1,7-dioate in the cytosol. 2-hydroxyhepta-2,4-diene-1,7-dioate isomerase (EC 4.1.1.68), encoded by WP_005658316.1.
- L-Arogenate + NAD+ <-> CO2 + NADH + L-tyrosine in the cytosol. Arogenate dehydrogenase (NAD+) (EC 1.3.1.43), encoded by 1073351.3.1351_24.peg.
- S-Adenosyl-L-methionine + NADPH + L-tyrosine <-> 5-Deoxyadenosine + H+ + Iminoglycine + L-methionine + NADP+ + p-Cresol in the cytosol. 2-iminoacetate synthase, encoded by 1073351.3.3076.peg.
- 2-Oxoglutarate + L-tyrosine <-> 3-(4-hydroxyphenyl)pyruvate + L-glutamate in the cytosol. Tyrosine Transaminase (EC 2.6.1.1, 2.6.1.5, 2.6.1.57, 2.6.1.9), encoded by 1073351.3.1349_16_21.peg or 1073351.3.1349_16_21.peg or 1073351.3.3457_21.peg or 1073351.3.769_21.peg or 1073351.3.984_20.peg.
- 3-(4-hydroxyphenyl)pyruvate + CoA + Oxidized ferredoxin + H+ <-> CO2 + Reduced ferredoxin + 4-Hydroxyphenylacetyl-CoA in the cytosol. indolepyruvate ferredoxin oxidoreductase (hydroxyphenylpyvurate) (EC 1.2.7.8), no gene assigned.
- 4-hydroxyphenylacetate + ATP + CoA <-> AMP + 4-Hydroxyphenylacetyl-CoA + Diphosphate in the cytosol. phenylacetate-CoA ligase (hydroxyphenylacetate) (EC 6.2.1.-), no gene assigned.
- Maleylpyruvate <-> 3-Fumarylpyruvate in the cytosol. 3-Maleylpyruvate cis-trans-isomerase, encoded by WP_005657206.1 or WP_005655571.1 or WP_016660893.1 or WP_005658365.1 or WP_005653626.1 or WP_034535907.1.
- NAD+ + Prephenate -> 3-(4-hydroxyphenyl)pyruvate + CO2 + NADH in the cytosol. prephenate dehydrogenase (EC 1.3.1.12), encoded by 1073351.3.1351_24.peg.
- NADP+ + Prephenate -> 3-(4-hydroxyphenyl)pyruvate + CO2 + NADPH in the cytosol. PrephenateNADP+ oxidoreductase(decarboxylating) (EC 1.3.1.13), encoded by HMPREF1181_RS06575.
- ATP + H+ + Protein tyrosine <-> Protein Tyrosine Phosphate + ADP in the cytosol. ATP:[protein]-L-tyrosine O-phosphotransferase (receptor-type), encoded by WP_034535929.1 or WP_005652381.1 or WP_016661211.1.
- S-Adenosyl-L-methionine + Tyramine -> N-methyltyraminium + S-Adenosyl-L-homocysteine + H+ in the cytosol. Catechol O-Methyltransferase (EC 2.1.1.6), encoded by HMPREF1181_RS10580.

Genes: 1073351.3.3076.peg, WP_005658316.1, 1073351.3.1351_24.peg, WP_005657206.1, WP_005655571.1, WP_016660893.1, WP_005658365.1, WP_005653626.1, WP_034535907.1, HMPREF1181_RS06575, WP_034535929.1, WP_005652381.1, WP_016661211.1, HMPREF1181_RS10580, 1073351.3.1349_16_21.peg, 1073351.3.3457_21.peg, 1073351.3.769_21.peg, 1073351.3.984_20.peg

Subsystem: Tyrosine metabolism